BiGGr 562_60615: Folate Metabolism
Organism: Escherichia coli (genome 562.60615)
7 reactions and 8 genes.
The model file names no subsystems; reactions are grouped by the subsystem or pathway that their identifiers have in BiGG, VMH, KEGG or MetaCyc, so a group may be only a fragment of its pathway.

1. Glycolaldehyde dehydrogenase (GCALDD), EC 1.2.1.21
   (Z)-1,2-ethenediol + H2O + NAD(1-) -> glycolate + 2 hydron + NADH(2-)  (cytosol)
   Genes: EPLELBPG_00511

2. methenyltetrahydrofolate cyclohydrolase (MTHFC_1), EC 1.5.1.15, 3.5.4.9
   H2O + (6R)-5,10-methenyltetrahydrofolate <-> (6R)-10-formyltetrahydrofolate(2-) + hydron  (cytosol)
   Genes: EPLELBPG_01391
   Rhea 23700

3. formyltetrahydrofolate deformylase (FTHFD), EC 3.5.1.10
   (6R)-10-formyltetrahydrofolate(2-) + H2O -> formate + hydron + (6S)-5,6,7,8-tetrahydrofolate(2-)  (cytosol)
   Genes: EPLELBPG_00662
   Rhea 19833

4. formate-tetrahydrofolate ligase (FTHFLi), EC 6.3.4.3
   ATP(4-) + formate + (6S)-5,6,7,8-tetrahydrofolate(2-) -> (6R)-10-formyltetrahydrofolate(2-) + ADP(3-) + phosphate  (cytosol)
   Rhea 20221

5. Glycine Cleavage System (GLYCL), EC 1.4.4.2, 1.8.1.4, 2.1.2.10
   glycine + NAD(1-) + (6S)-5,6,7,8-tetrahydrofolate(2-) -> CO2 + (6R)-5,10-methylenetetrahydrofolate(2-) + NADH(2-) + ammonium  (cytosol)
   Genes: EPLELBPG_03626 and EPLELBPG_03627 and EPLELBPG_01840 and EPLELBPG_03625
   Rhea 27758

6. methylenetetrahydrofolate dehydrogenase (NADP) (MTHFD), EC 1.5.1.5
   (6R)-5,10-methylenetetrahydrofolate(2-) + NADP(3-) <-> (6R)-5,10-methenyltetrahydrofolate + NADPH(4-)  (cytosol)
   Genes: EPLELBPG_01391
   Rhea 22812

7. Aminomethyltransferase (THFAT), EC 2.1.2.10
   H2O + (6R)-5,10-methenyltetrahydrofolate -> (6S)-5-formyltetrahydrofolate(2-) + hydron  (cytosol)
   Genes: EPLELBPG_04047
   Rhea 34767